One subsystem of AGORA 1.03 Lactobacillus salivarius HO66, ATCC 11741, a genome-scale metabolic model of Lactobacillus salivarius HO66, ATCC 11741: 4 reactions and 4 genes.

reaction | equation | compartment | EC | gene rule | PMID
Adenine Phosphoribosyltransferase | Adenine + 5-Phospho-alpha-D-ribose 1-diphosphate → AMP + Diphosphate | cytosol | 2.4.2.7, 2.4.2.8 | 525364.3.peg.1041 | -
Guanine Phosphoribosyltransferase | Guanine + 5-Phospho-alpha-D-ribose 1-diphosphate → GMP + Diphosphate | cytosol | 2.4.2.22, 2.4.2.7, 2.4.2.8 | 525364.3.peg.1673 | -
Hypoxanthine Phosphoribosyltransferase (Hypoxanthine) | Hypoxanthine + 5-Phospho-alpha-D-ribose 1-diphosphate → IMP + Diphosphate | cytosol | 2.4.2.8 | 525364.3.peg.1673 | -
uracil phosphoribosyltransferase | 5-Phospho-alpha-D-ribose 1-diphosphate + uracil → Diphosphate + UMP | cytosol | 2.4.2.9 | (525364.3.peg.631 and 525364.3.peg.791) or 525364.3.peg.791 | -

Subsystem: Nucleotide salvage pathway